Organism: Rattus norvegicus
Category: Metabolic
Propagated by homology from PW025515

## Summary
A triglyceride (TG, triacylglycerol, TAG, or triacylglyceride) is an ester derived from glycerol and three fatty acids. Triglycerides are the main constituents of body fat in humans and other animals, as well as vegetable fat. They are also present in the blood to enable the bidirectional transference of adipose fat and blood glucose from the liver, and are a major component of human skin oils. (Wikipedia) De novo biosynthesis of triglycerides is also known as the phosphatidic acid pathway, and it is mainly associated with the liver and adipose tissue. All membrane-localized enzymes are coloured dark green in the image. First, dihydroxyacetone phosphate (or glycerone phosphate) from glycolysis is used by the cytosolic enzyme glycerol-3-phosphate dehydrogenase [NAD(+)] to synthesize sn-glycerol 3-phosphate. Second, the mitochondrial outer membrane enzyme glycerol-3-phosphate acyltransferase esterifies an acyl-group to the sn-1 position of sn-glycerol 3-phosphate to form 1-acyl-sn-glycerol 3-phosphate (lysophosphatidic acid or LPA). The next three steps are localized to the endoplasmic reticulum membrane. The enzyme 1-acyl-sn-glycerol-3-phosphate acyltransferase converts LPA into phosphatidic acid (1,2-diacyl-sn-glycerol 3-phosphate) by esterifying an acyl-group to the sn-2 position of the glycerol backbone. Next, magnesium-dependent phosphatidate phosphatase catalyzes the conversion of phosphatidic acid into diacylglycerol. Last, the enzyme diacylglycerol O-acyltransferase synthesizes triacylglycerol from diacylglycerol and a fatty acyl-CoA.

## Reactions among these elements
1. Dihydroxyacetone phosphate + NADH => Glycerol 3-phosphate + NAD; catalysed by Glycerol-3-phosphate dehydrogenase [NAD(+)], cytoplasmic
2. γ-Linolenoyl-CoA + Glycerol 3-phosphate => Coenzyme A + LysoPA(18:3(6Z,9Z,12Z)/0:0); catalysed by Glycerol-3-phosphate acyltransferase (Gpat2)
3. LysoPA(18:3(6Z,9Z,12Z)/0:0) + Adrenoyl-CoA => Coenzyme A + PA(18:3(6Z,9Z,12Z)/22:4(7Z,10Z,13Z,16Z)); catalysed by 1-Acyl-sn-glycerol-3-phosphate acyltransferase
4. PA(18:3(6Z,9Z,12Z)/22:4(7Z,10Z,13Z,16Z)) + Water => DG(18:3(6Z,9Z,12Z)/22:4(7Z,10Z,13Z,16Z)/0:0) + Phosphate; catalysed by Phosphatidate phosphatase
5. DG(18:3(6Z,9Z,12Z)/22:4(7Z,10Z,13Z,16Z)/0:0) + Eicosatetraenoyl-CoA => TG(18:3(6Z,9Z,12Z)/22:4(7Z,10Z,13Z,16Z)/20:4(8Z,11Z,14Z,17Z)) + Coenzyme A; catalysed by Diacylglycerol O-acyltransferase

## Proteins
Glycerol-3-phosphate dehydrogenase [NAD(+)], cytoplasmic (Gpd1, Q5I0F4)

## Metabolites
Adrenoyl-CoA; Coenzyme A; DG(18:3(6Z,9Z,12Z)/22:4(7Z,10Z,13Z,16Z)/0:0); Dihydroxyacetone phosphate; Eicosatetraenoyl-CoA; Glycerol 3-phosphate; Hydrogen Ion; LysoPA(18:3(6Z,9Z,12Z)/0:0); NAD; NADH; PA(18:3(6Z,9Z,12Z)/22:4(7Z,10Z,13Z,16Z)); Phosphate; TG(18:3(6Z,9Z,12Z)/22:4(7Z,10Z,13Z,16Z)/20:4(8Z,11Z,14Z,17Z)); Water; γ-Linolenoyl-CoA

Pathway: De Novo Triacylglycerol Biosynthesis TG(18:3(6Z,9Z,12Z)/22:4(7Z,10Z,13Z,16Z)/20:4(8Z,11Z,14Z,17Z)) (PW174942)